One subsystem of Anabaena_variabilis_ATCC_29413_(Anabaena_flos-aquae_UTEX_1444)_SEED_model (kbaseattic/transform), a genome-scale metabolic model of Trichormus variabilis ATCC 29413: 3 reactions and 2 genes.
The model file names no subsystems; reactions are grouped by the subsystem or pathway that their identifiers have in BiGG, VMH, KEGG or MetaCyc, so a group may be only a fragment of its pathway.

1. myo-Inositol 4-phosphate phosphahydrolase, EC 3.1.3.25
   H2O + Inositol 4-phosphate → L-Inositol + H+ + Phosphate  (cytosol_0)
   Genes: Anabaena_variabilis.CDS.1820

2. 2,4,6/3,5-Pentahydroxycyclohexanone hydro-lyase, EC 4.2.1.44
   2-Inosose → H2O + DKDI  (cytosol_0)
   Genes: Anabaena_variabilis.CDS.5570

3. myo-Inositol 1-phosphate phosphahydrolase, EC 3.1.3.25
   Inositol 1-phosphate + H2O → L-Inositol + H+ + Phosphate  (cytosol_0)
   Genes: Anabaena_variabilis.CDS.1820

Genes: Anabaena_variabilis.CDS.1820, Anabaena_variabilis.CDS.5570

Subsystem: Inositol phosphate metabolism